One subsystem of AGORA2 Escherichia coli KTE130, a genome-scale metabolic model of Escherichia coli KTE130, version 2.01: 29 reactions and 38 genes.

- L-homoserine + Succinyl-CoA => CoA + O-Succinyl-L-homoserine in the cytosol. homoserine O-succinyltransferase (EC 2.3.1.46), encoded by 1182715.3.3.peg.
- L-cysteine + O-Succinyl-L-homoserine <=> L-cystathionine + H+ + Succinate in the cytosol. O-succinylhomoserine lyase reversible (EC 4.2.99.9), encoded by A1YG_RS00335 or WP_001295694.1.
- L-cystathionine + H2O => L-homocysteine + Ammonium + Pyruvate in the cytosol. cystathionine b-lyase (EC 4.4.1.8), encoded by 1182715.3.4025_18.peg.
- S-Adenosyl-L-homocysteine + H2O <=> Adenosine + L-homocysteine in the cytosol. Adenosylhomocysteinase (EC 3.3.1.1), encoded by WP_000891621.1.
- L-homocysteine + L-serine => L-cystathionine + H2O in the cytosol. Cystathionine Beta-Synthase (EC 4.2.1.22), encoded by 1182715.3.3292_5.peg or 1182715.3.3300_7.peg.
- 5-Methyltetrahydrofolate + L-homocysteine => H+ + L-methionine + 5,6,7,8-Tetrahydrofolate in the cytosol. Methionine Synthase (EC 2.1.1.13), encoded by 1182715.3.9.peg.
- ATP + H2O + L-methionine => S-Adenosyl-L-methionine + phosphate + Diphosphate in the cytosol. Methionine Adenosyltransferase (EC 2.5.1.6), encoded by A1YG_RS05710.
- 5 Methyltetrahydropteroyltri L glutamate + S-Adenosyl-L-homocysteine + H+ <=> S-Adenosyl-L-methionine + Tetrahydropteroyltri L glutamate in the cytosol. Methyltransferase (EC 2.1.1.-), encoded by WP_000153907.1 or A1YG_RS00865.
- S-Adenosyl-L-methionine + (S)-Coclaurine <=> S-Adenosyl-L-homocysteine + H+ + (S)-N-Methylcoclaurine in the cytosol. S-adenosyl-L-methionine:(S)-coclaurine-N-methyltransferase, encoded by WP_001286597.1 or A1YG_RS13420.
- S-Adenosyl-L-homocysteine + H2O <=> Adenine + S-Ribosyl-L-homocysteine in the cytosol. S-adenosylhomocysteine nucleosidase reversible (EC 3.2.2.9), encoded by A1YG_RS21270 and A1YG_RS21270.
- S-Ribosyl-L-homocysteine => 4,5-dihydroxy-2,3-pentanedione + L-homocysteine in the cytosol. S-ribosylhomocysteine cleavage enzyme (EC 4.4.1.21), encoded by A1YG_RS07080 or WP_001130211.1.
- 5 Methyltetrahydropteroyltri L glutamate + L-homocysteine => L-methionine + Tetrahydropteroyltri L glutamate in the cytosol. 5 methyltetrahydropteroyltriglutamate homocysteine S methyltransferase (EC 2.1.1.14), encoded by 1182715.3.4912_18.peg.
- H2O + L-methionine => 2-Oxobutanoate + Methanethiol + Ammonium in the cytosol. methionine g lyase (EC 4.4.1.11), encoded by A1YG_RS11295.
- H2O + O-Succinyl-L-homoserine <=> 2-Oxobutanoate + H+ + Ammonium + Succinate in the cytosol. O-succinylhomoserine lyase (elimination), reversible (EC 4.2.99.9), encoded by A1YG_RS00335 or WP_001295694.1.
- L-methionine <=> 2-Aminobut-2-enoate + Methanethiol in the cytosol. L-methionine methanethiol-lyase, encoded by A1YG_RS11295.
- L-Methionine Sulfoxide + Reduced thioredoxin <=> H2O + L-methionine + Oxidized thioredoxin in the cytosol. L-methionine-S-oxide reductase, reversible (EC 1.8.4.13, 1.8.4.14), encoded by A1YG_RS22895.
- O-Acetyl-L-serine + Reduced thioredoxin + thiosulfate(2-) <=> Acetate + L-cysteine + H+ + Sulfite + Oxidized thioredoxin in the cytosol. cysteine synthase (Thiosulfate) (EC 2.5.1.47), encoded by A1YG_RS08485.
- L-cysteine + H2O => Hydrogen sulfide + Ammonium + Pyruvate in the cytosol. Cysteine Desulfhydrase (EC 4.4.1.1), encoded by A1YG_RS05035 or WP_001335856.1.
- O-Acetyl-L-serine + Hydrogen sulfide => Acetate + L-cysteine + H+ in the cytosol. cysteine synthase (EC 2.5.1.47), encoded by 1182715.3.3292_5.peg or 1182715.3.3300_7.peg.
- O-Acetyl-L-homoserine + L-cysteine => Acetate + L-cystathionine + H+ in the cytosol. O-Acetyl-L-homoserine succinate-lyase (adding cysteine) (EC 2.5.1.48), encoded by 1182715.3.5027.peg.
- 3-Sulfolactate <=> H+ + Pyruvate + Sulfite in the cytosol. 3-sulfolactate bisulfite-lyase, encoded by A1YG_RS12930 or WP_001237796.1.
- 3-mercaptopyruvate + Sulfite => Pyruvate + thiosulfate(2-) in the cytosol. 3-Mercaptopyruvate:Cyanide Sulfurtransferase (EC 2.8.1.2), encoded by WP_000951213.1 or A1YG_RS17305.
- 3 S-Adenosyl-L-methionine <=> 3 5-Methylthioadenosine + 4 H+ + Nicotianamine in the cytosol. S-adenosyl-L-methionine:S-adenosyl-L-methionine 3-amino-3-carboxypropyltransferase, encoded by A1YG_RS08485.
- 3-Mercaptolactate + NAD+ <=> H+ + 3-mercaptopyruvate + NADH in the cytosol. 3-Mercaptolactate:NAD+ Oxidoreductase (EC 1.1.1.27), encoded by A1YG_RS02030.
- hydrogen cyanide + 3-mercaptopyruvate => H+ + Pyruvate + thiocyanate in the cytosol. 3-Mercaptopyruvate Sulfurtransferase (EC 2.8.1.2), encoded by A1YG_RS17305 or WP_000951213.1.
- Phosphoadenosine phosphosulfate + Reduced thioredoxin => 2 H+ + adenosine 3,5-bismonophosphate(4-) + Sulfite + Oxidized thioredoxin in the cytosol. RE3009C, encoded by (unknown gene and A1YG_RS06705) or (WP_000526503.1 or WP_000213028.1).
- Acetyl-CoA + L-serine => O-Acetyl-L-serine + CoA in the cytosol. Serine acetyltransferase (EC 2.3.1.30), encoded by 1182715.3.4676_1.peg or 1182715.3.937_4.peg.
- 2-keto-4-methylthiobutyrate + L-glutamate => 2-Oxoglutarate + L-methionine in the cytosol. 2-keto-4-methylthiobutyrate transamination (EC 2.6.1.5, 2.6.1.57), encoded by A1YG_RS18430.
- L-serine => Ammonium + Pyruvate in the cytosol. L-Serine Ammonia-Lyase Ec:4.3.1.17, encoded by WP_000624298.1 or ((A1YG_RS04475 or A1YG_RS06530 or A1YG_RS12120) and (A1YG_RS04475 or A1YG_RS12120 or A1YG_RS06530)).

Genes: WP_000153907.1, A1YG_RS00865, WP_000891621.1, A1YG_RS21270, WP_001286597.1, A1YG_RS13420, A1YG_RS08485, A1YG_RS05035, WP_001335856.1, 1182715.3.3292_5.peg, 1182715.3.3300_7.peg, 1182715.3.4025_18.peg, WP_000951213.1, A1YG_RS17305, 1182715.3.3.peg, A1YG_RS02030, A1YG_RS05710, 1182715.3.5027.peg, A1YG_RS11295, 1182715.3.9.peg, A1YG_RS22895, 1182715.3.4912_18.peg, A1YG_RS06705, WP_000526503.1, WP_000213028.1, A1YG_RS07080, WP_001130211.1, 1182715.3.4676_1.peg, 1182715.3.937_4.peg, A1YG_RS00335, WP_001295694.1, A1YG_RS12930, WP_001237796.1, A1YG_RS18430, WP_000624298.1, A1YG_RS04475, A1YG_RS06530, A1YG_RS12120

Subsystem: Methionine and cysteine metabolism